A KEGG organism pathway
Organism: Candidatus Protochlamydia naegleriophila (Prokaryotes > Bacteria > Chlamydiota > Protochlamydia) (part 4 of 4)
The steps and any description are KEGG's general ones. This genome's genes are matched to them by orthology.

Further reactions
- beta-D-Glucose <=> beta-D-Glucose 6-phosphate. ATP + beta-D-Glucose <=> ADP + beta-D-Glucose 6-phosphate (R01600, EC 2.7.1.2). Catalysed by glucokinase: PNK_1119.
- CTP <=> CMP. CTP + H2O <=> CMP + Diphosphate (R00515, EC 3.6.1.9, 3.6.1.-). Catalysed by nucleoside triphosphate diphosphatase: PNK_1475; nucleoside triphosphate pyrophosphatase: maf (PNK_0946).
- CMP <=> Cytidine. CMP + H2O <=> Cytidine + Orthophosphate (R00511, EC 3.1.3.5). Catalysed by 5'/3'-nucleotidase: surE.
- Cytidine <=> Uridine. Cytidine + H2O <=> Uridine + Ammonia (R01878, EC 3.5.4.5). Catalysed by cytidine deaminase: cdd (PNK_0300).
- CDP <=> CMP. ATP + CMP <=> ADP + CDP (R00512, EC 2.7.4.25). Catalysed by CMP/dCMP kinase: cmk (PNK_0453).
- dUDP <=> dUMP. ATP + dUMP <=> ADP + dUDP (R02098, EC 2.7.4.9). Catalysed by dTMP kinase: tmk.
- L-Serine <=> Dehydroalanine. L-Serine <=> Dehydroalanine + H2O (R00590, EC 4.3.1.17). Catalysed by L-serine dehydratase: sdaA.
- L-Serine <=> 5,10-Methylenetetrahydromethanopterin. L-Serine + 5,6,7,8-Tetrahydromethanopterin <=> 5,10-Methylenetetrahydromethanopterin + Glycine + H2O (R09099, EC 2.1.2.1). Catalysed by glycine hydroxymethyltransferase: glyA.
- Chitobiose <=> N-Acetyl-D-glucosamine. Chitobiose + H2O <=> 2 N-Acetyl-D-glucosamine (R00022, EC 3.2.1.52). Catalysed by beta-N-acetylhexosaminidase: nagA (PNK_2182).
- Uroporphyrinogen I <=> Coproporphyrinogen I. Uroporphyrinogen I <=> Coproporphyrinogen I + 4 CO2 (R04972, EC 4.1.1.37). Catalysed by uroporphyrinogen decarboxylase: hemE.
- Heme <=> Heme O. Heme + H2O + trans,trans-Farnesyl diphosphate <=> Heme O + Diphosphate (R07411, EC 2.5.1.141). Catalysed by heme o synthase: cyoE (PNK_0668).
- Hydroxyproline <=> L-1-Pyrroline-3-hydroxy-5-carboxylate. Hydroxyproline + NAD+ <=> L-1-Pyrroline-3-hydroxy-5-carboxylate + NADH + H+ (R03291, EC 1.5.1.2). Catalysed by pyrroline-5-carboxylate reductase: proC.
- Hydroxyproline <=> L-1-Pyrroline-3-hydroxy-5-carboxylate. Hydroxyproline + NADP+ <=> L-1-Pyrroline-3-hydroxy-5-carboxylate + NADPH + H+ (R03293, EC 1.5.1.2). Catalysed by pyrroline-5-carboxylate reductase: proC.
- UMP <=> UTP. UTP + H2O <=> UMP + Diphosphate (R00662, EC 3.6.1.9, 3.6.1.-). Catalysed by nucleoside triphosphate diphosphatase: PNK_1475; nucleoside triphosphate pyrophosphatase: maf.
- UMP <=> Uridine. UMP + H2O <=> Uridine + Orthophosphate (R00963, EC 3.1.3.5). Catalysed by 5'/3'-nucleotidase: surE.
- Thiamin diphosphate <=> Thiamin monophosphate. Thiamin diphosphate + H2O <=> Thiamin monophosphate + Orthophosphate (R00615, EC 3.6.1.-). Catalysed by ribosome biogenesis GTPase / thiamine phosphate phosphatase: rsgA.
- Thiamin diphosphate <=> Thiamin triphosphate. Thiamin diphosphate + ADP <=> Thiamin triphosphate + AMP (R11319, EC 2.7.4.3). Catalysed by adenylate kinase: adk1, adk3.
- Inositol 1-phosphate <=> myo-Inositol. Inositol 1-phosphate + H2O <=> myo-Inositol + Orthophosphate (R01185, EC 3.1.3.25). Catalysed by myo-inositol-1(or 4)-monophosphatase: suhB, impA.
- 2-Polyprenyl-6-methoxy-1,4-benzoquinone <=> 2-Polyprenyl-3-methyl-6-methoxy-1,4-benzoquinone. 2-Polyprenyl-6-methoxy-1,4-benzoquinone + S-Adenosyl-L-methionine <=> 2-Polyprenyl-3-methyl-6-methoxy-1,4-benzoquinone + S-Adenosyl-L-homocysteine (R08774). Catalysed by demethylmenaquinone methyltransferase / 2-methoxy-6-polyprenyl-1,4-benzoquinol methylase: menG.
- Links Ubiquinol and Ubiquinone. 2 Ubiquinol + Oxygen + 4 H+ <=> 2 Ubiquinone + 2 H2O + 4 H+ (R11325, EC 7.1.1.7). Catalysed by cytochrome bd ubiquinol oxidase subunit I: cydA (PNK_1611); cytochrome bd ubiquinol oxidase subunit II: cydB (PNK_1610).
- Links Ubiquinol and Ubiquinone. 2 Ubiquinol + Oxygen + 8 H+ <=> 2 Ubiquinone + 2 H2O + 8 H+ (R11335, EC 7.1.1.3). Catalysed by cytochrome o ubiquinol oxidase subunit II: cyoA (PNK_0672); cytochrome o ubiquinol oxidase subunit I: cyoB (PNK_0671).
- meso-2,6-Diaminoheptanedioate <=> UDP-N-acetylmuramoyl-L-alanyl-gamma-D-glutamyl-meso-2,6-diaminopimelate. ATP + UDP-N-acetylmuramoyl-L-alanyl-D-glutamate + meso-2,6-Diaminoheptanedioate <=> ADP + Orthophosphate + UDP-N-acetylmuramoyl-L-alanyl-gamma-D-glutamyl-meso-2,6-diaminopimelate (R02788, EC 6.3.2.13). Catalysed by UDP-N-acetylmuramoyl-L-alanyl-D-glutamate--2,6-diaminopimelate ligase: murE (PNK_0446).
- UDP-N-acetylmuramoyl-L-alanyl-gamma-D-glutamyl-meso-2,6-diaminopimelate <=> UDP-N-acetylmuramoyl-L-alanyl-D-glutamyl-6-carboxy-L-lysyl-D-alanyl-D-alanine. ATP + UDP-N-acetylmuramoyl-L-alanyl-gamma-D-glutamyl-meso-2,6-diaminopimelate + D-Alanyl-D-alanine <=> ADP + Orthophosphate + UDP-N-acetylmuramoyl-L-alanyl-D-glutamyl-6-carboxy-L-lysyl-D-alanyl-D-alanine (R04617, EC 6.3.2.10). Catalysed by Alr-MurF fusion protein: alr (PNK_1423); UDP-N-acetylmuramoyl-tripeptide--D-alanyl-D-alanine ligase: murF (PNK_0616).
- UDP-N-acetylmuramoyl-L-alanyl-D-glutamyl-6-carboxy-L-lysyl-D-alanyl-D-alanine <=> Undecaprenyl-diphospho-N-acetylmuramoyl-L-alanyl-D-glutamyl-meso-2,6-diaminopimeloyl-D-alanyl-D-alanine. UDP-N-acetylmuramoyl-L-alanyl-D-glutamyl-6-carboxy-L-lysyl-D-alanyl-D-alanine + di-trans,poly-cis-Undecaprenyl phosphate <=> UMP + Undecaprenyl-diphospho-N-acetylmuramoyl-L-alanyl-D-glutamyl-meso-2,6-diaminopimeloyl-D-alanyl-D-alanine (R05630, EC 2.7.8.13). Catalysed by phospho-N-acetylmuramoyl-pentapeptide-transferase: mraY (PNK_0617).
- Undecaprenyl-diphospho-N-acetylmuramoyl-L-alanyl-D-glutamyl-meso-2,6-diaminopimeloyl-D-alanyl-D-alanine <=> Undecaprenyl-diphospho-N-acetylmuramoyl-(N-acetylglucosamine)-L-alanyl-D-glutamyl-meso-2,6-diaminopimeloyl-D-alanyl-D-alanine. Undecaprenyl-diphospho-N-acetylmuramoyl-L-alanyl-D-glutamyl-meso-2,6-diaminopimeloyl-D-alanyl-D-alanine + UDP-N-acetyl-alpha-D-glucosamine <=> Undecaprenyl-diphospho-N-acetylmuramoyl-(N-acetylglucosamine)-L-alanyl-D-glutamyl-meso-2,6-diaminopimeloyl-D-alanyl-D-alanine + UDP (R05032, EC 2.4.1.227). Catalysed by UDP-N-acetylglucosamine--N-acetylmuramyl-(pentapeptide) pyrophosphoryl-undecaprenol N-acetylglucosamine transferase: murG (PNK_0621).
- UDP-glucose <=> D-Glucose 1-phosphate. UDP-glucose + H2O <=> UMP + D-Glucose 1-phosphate (R00287, EC 3.6.1.9). Catalysed by nucleoside triphosphate diphosphatase: PNK_1475.
- Cellobiose <=> D-Glucose. Cellobiose + H2O <=> 2 D-Glucose (R00306, EC 3.2.1.21). Catalysed by beta-glucosidase: bgl.
- Cellodextrin <=> Cellobiose. Cellodextrin + (n-2) H2O <=> (n-2) D-Glucose + Cellobiose (R02887, EC 3.2.1.21). Catalysed by beta-glucosidase: bgl.
- beta-D-Glucoside <=> D-Glucose. beta-D-Glucoside + H2O <=> D-Glucose + ROH (R03527, EC 3.2.1.21). Catalysed by beta-glucosidase: bgl.
- Nicotinate D-ribonucleotide <=> Nicotinate. Nicotinate D-ribonucleotide + Diphosphate + ADP + Orthophosphate <=> Nicotinate + 5-Phospho-alpha-D-ribose 1-diphosphate + ATP + H2O + H+ (R01724, EC 6.3.4.21). Catalysed by nicotinate phosphoribosyltransferase: pncB (PNK_1848).
- Nicotinate <=> Nicotinamide. Nicotinamide + H2O <=> Nicotinate + Ammonia (R01268, EC 3.5.1.19). Catalysed by nicotinamidase/pyrazinamidase: pncA (PNK_1847).
- Nicotinate D-ribonucleotide <=> Deamino-NAD+. Deamino-NAD+ + H2O <=> AMP + Nicotinate D-ribonucleotide (R03004, EC 3.6.1.9). Catalysed by nucleoside triphosphate diphosphatase: PNK_1475.
- Nicotinate D-ribonucleotide <=> Nicotinate D-ribonucleoside. Nicotinate D-ribonucleotide + H2O <=> Nicotinate D-ribonucleoside + Orthophosphate (R03346, EC 3.1.3.5). Catalysed by 5'/3'-nucleotidase: surE.
- NAD+ <=> NADP+. ATP + NAD+ <=> ADP + NADP+ (R00104, EC 2.7.1.23). Catalysed by NAD+ kinase: ppnK (PNK_0952).
- NAD+ <=> NADP+. NADPH + NAD+ <=> NADP+ + NADH (R00112, EC 1.6.1.1). Catalysed by NAD(P) transhydrogenase: sthA (PNK_1382).
- dGDP <=> dGTP. dGTP + Pyruvate <=> dGDP + Phosphoenolpyruvate (R01858, EC 2.7.1.40). Catalysed by pyruvate kinase: pyk.
- dGDP <=> dGMP. ATP + dGMP <=> ADP + dGDP (R02090, EC 2.7.4.8). Catalysed by guanylate kinase: gmk.
- dCDP <=> dCMP. ATP + dCMP <=> ADP + dCDP (R01665, EC 2.7.4.25). Catalysed by CMP/dCMP kinase: cmk.
- 4-Methyl-2-oxopentanoate <=> L-Leucine. L-Leucine + H2O + NAD+ <=> 4-Methyl-2-oxopentanoate + Ammonia + NADH + H+ (R01088, EC 1.4.1.9). Catalysed by leucine dehydrogenase: ldh.
- L-Alanine <=> Pyruvate. L-Alanine + NAD+ + H2O <=> Pyruvate + Ammonia + NADH + H+ (R00396, EC 1.4.1.1). Catalysed by alanine dehydrogenase: ald (PNK_0316).
- L-Alanine <=> D-Alanine (R00401, EC 5.1.1.1). Catalysed by Alr-MurF fusion protein: alr.
- Pyridoxal phosphate <=> Pyridoxamine phosphate. Pyridoxamine phosphate + H2O + Oxygen <=> Pyridoxal phosphate + Ammonia + Hydrogen peroxide (R00277, EC 1.4.3.5). Catalysed by pyridoxamine 5'-phosphate oxidase: pdxH, PNK_0490.
- O-Phospho-L-serine <=> L-Cysteine. O-Phospho-L-serine + Hydrogen sulfide <=> L-Cysteine + Orthophosphate (R07274, EC 2.5.1.47). Catalysed by cysteine synthase: cysK.
- dTTP <=> dTMP. dTTP + H2O <=> dTMP + Diphosphate (R11323, EC 3.6.1.9, 3.6.1.-). Catalysed by nucleoside triphosphate diphosphatase: PNK_1475; nucleoside triphosphate pyrophosphatase: maf.
- Thymidine <=> dTMP. dTMP + H2O <=> Thymidine + Orthophosphate (R01569, EC 3.1.3.5). Catalysed by 5'/3'-nucleotidase: surE.
- 7,8-Diaminononanoate <=> 8-Amino-7-(carboxyamino)nonanoate. 7,8-Diaminononanoate + CO2 <=> 8-Amino-7-(carboxyamino)nonanoate (R12933, EC 6.3.3.3). Catalysed by dethiobiotin synthetase: bioD.
- Biotin <=> Biotinyl-5'-AMP. ATP + Biotin <=> Diphosphate + Biotinyl-5'-AMP (R01074, EC 6.3.4.15). Catalysed by BirA family transcriptional regulator, biotin operon repressor / biotin---[acetyl-CoA-carboxylase] ligase: birA (PNK_0164).
- Biotinyl-5'-AMP <=> Holo-[carboxylase]. Biotinyl-5'-AMP + Apo-[carboxylase] <=> AMP + Holo-[carboxylase] (R05145, EC 6.3.4.15). Catalysed by BirA family transcriptional regulator, biotin operon repressor / biotin---[acetyl-CoA-carboxylase] ligase: birA.
- HCO3- <=> CO2. HCO3- + H+ <=> CO2 + H2O (R10092, EC 4.2.1.1). Catalysed by carbonic anhydrase: cynt1 (PNK_0823), cynt3 (PNK_1131), cynt5 (PNK_2164), cynt7 (PNK_2361).
- alpha-Maltose 1-phosphate <=> Amylose. alpha-Maltose 1-phosphate + Amylose(n) <=> Orthophosphate + Amylose(n+2) (R09994, EC 2.4.99.16). Catalysed by starch synthase (maltosyl-transferring): PNK_0134.
- Starch <=> Dextrin. Starch <=> Dextrin + Maltose (R02112, EC 3.2.1.1). Catalysed by maltose alpha-D-glucosyltransferase / alpha-amylase: PNK_0135.
- Maltodextrin <=> Maltose. Maltodextrin + H2O <=> Maltose (R11262, EC 3.2.1.1). Catalysed by maltose alpha-D-glucosyltransferase / alpha-amylase: PNK_0135.
- Maltose <=> alpha,alpha-Trehalose (R01557, EC 5.4.99.16). Catalysed by maltose alpha-D-glucosyltransferase / alpha-amylase: PNK_0135.
- Maltose <=> D-Glucose. Amylose + n D-Glucose <=> n Maltose (R05196, EC 2.4.1.25). Catalysed by 4-alpha-glucanotransferase: malQ.
- Naringenin <=> Naringenin 7-O-beta-D-glucoside. Naringenin 7-O-beta-D-glucoside + H2O <=> Naringenin + beta-D-Glucose (R13081, EC 3.2.1.21). Catalysed by beta-glucosidase: bgl.
- (S)-4-Hydroxymandelonitrile <=> Dhurrin. Dhurrin + H2O <=> (S)-4-Hydroxymandelonitrile + beta-D-Glucose (R10035, EC 3.2.1.21). Catalysed by beta-glucosidase: bgl.
- Galactosylceramide <=> Sulfatide. Sulfatide + H2O <=> Galactosylceramide + Sulfate (R04856, EC 3.1.6.1). Catalysed by arylsulfatase: PNK_0578, PNK_1645, PNK_2367.
- S-(Hydroxymethyl)glutathione <=> S-Formylglutathione. S-(Hydroxymethyl)glutathione + NAD+ <=> S-Formylglutathione + NADH + H+ (R06983, EC 1.1.1.284). Catalysed by S-(hydroxymethyl)glutathione dehydrogenase / alcohol dehydrogenase: adhB.
- Propanoate <=> Propanoyl-CoA. ATP + Propanoate + CoA <=> AMP + Diphosphate + Propanoyl-CoA (R00925, EC 6.2.1.1). Catalysed by acetyl-CoA synthetase: acs, acsA.
- Propanoate <=> Propanoyl phosphate. ATP + Propanoate <=> ADP + Propanoyl phosphate (R01353, EC 2.7.2.1). Catalysed by acetate kinase: ackA.
- myo-Inositol 4-phosphate <=> myo-Inositol. myo-Inositol 4-phosphate + H2O <=> myo-Inositol + Orthophosphate (R01186, EC 3.1.3.25). Catalysed by myo-inositol-1(or 4)-monophosphatase: suhB, impA.
- Agmatine <=> N-Carbamoylputrescine. Agmatine + H2O <=> N-Carbamoylputrescine + Ammonia (R01416, EC 3.5.3.12). Catalysed by agmatine deiminase: aguA (PNK_1140).
- N-Carbamoylputrescine <=> Putrescine. N-Carbamoylputrescine + H2O <=> Putrescine + CO2 + Ammonia (R01152, EC 3.5.1.53). Catalysed by N-carbamoylputrescine amidase: aguB (PNK_1141).
- 3,4-Dihydroxymandelaldehyde <=> 3,4-Dihydroxyphenylethyleneglycol. 3,4-Dihydroxyphenylethyleneglycol + NAD+ <=> 3,4-Dihydroxymandelaldehyde + NADH + H+ (R04880, EC 1.1.1.1). Catalysed by S-(hydroxymethyl)glutathione dehydrogenase / alcohol dehydrogenase: adhB; alcohol dehydrogenase, propanol-preferring: adhA.
- L-Glutamate 5-semialdehyde <=> L-Glutamate. L-Glutamate 5-semialdehyde + NAD+ + H2O <=> L-Glutamate + NADH + H+ (R00245, EC 1.2.1.88). Catalysed by RHH-type transcriptional regulator, proline utilization regulon repressor / proline dehydrogenase / delta 1-pyrroline-5-carboxylate dehydrogenase: putA.
- sn-Glycerol 3-phosphate <=> Glycerone phosphate. sn-Glycerol 3-phosphate + NAD+ <=> Glycerone phosphate + NADH + H+ (R00842, EC 1.1.1.94). Catalysed by glycerol-3-phosphate dehydrogenase (NAD(P)+): gpdA (PNK_0072).
- sn-Glycerol 3-phosphate <=> Glycerone phosphate. sn-Glycerol 3-phosphate + NADP+ <=> Glycerone phosphate + NADPH + H+ (R00844, EC 1.1.1.94). Catalysed by glycerol-3-phosphate dehydrogenase (NAD(P)+): gpdA.
- CDP-diacylglycerol <=> Phosphatidylglycerophosphate. CDP-diacylglycerol + sn-Glycerol 3-phosphate <=> CMP + Phosphatidylglycerophosphate (R01801, EC 2.7.8.5). Catalysed by CDP-diacylglycerol---glycerol-3-phosphate 3-phosphatidyltransferase: pgsa1 (PNK_0261), pgsa3 (PNK_1581).
- D-Glucose 6-phosphate <=> D-Glucose. ATP + D-Glucose <=> ADP + D-Glucose 6-phosphate (R00299, EC 2.7.1.2). Catalysed by glucokinase: PNK_1119.
- D-Glucose 6-phosphate <=> D-Fructose 6-phosphate (R00771, EC 5.3.1.9). Catalysed by glucose-6-phosphate isomerase: pgi.
- Cys-Gly <=> Glycine + L-Cysteine. Cys-Gly + H2O <=> L-Cysteine + Glycine (R00899, EC 3.4.11.1). Catalysed by leucyl aminopeptidase: pepA (PNK_0776).
- R-S-Cysteinylglycine <=> S-Substituted L-cysteine. R-S-Cysteinylglycine + H2O <=> S-Substituted L-cysteine + Glycine (R04951, EC 3.4.11.1). Catalysed by leucyl aminopeptidase: pepA.
- ITP <=> IMP. ITP + H2O <=> IMP + Diphosphate (R00720, EC 3.6.1.66). Catalysed by XTP/dITP diphosphohydrolase: PNK_0074; nucleoside triphosphate diphosphatase: PNK_1475.
- ITP <=> IDP. ATP + IDP <=> ADP + ITP (R00722, EC 2.7.4.6). Catalysed by nucleoside-diphosphate kinase: ndk1, ndk3.
- Ethanol <=> Acetaldehyde. Ethanol + NADP+ <=> Acetaldehyde + NADPH + H+ (R00746, EC 1.1.1.2). Catalysed by alcohol dehydrogenase (NADP+): adh (PNK_0787).
- Ethanol <=> Acetaldehyde. Ethanol + NAD+ <=> Acetaldehyde + NADH + H+ (R00754, EC 1.1.1.1). Catalysed by S-(hydroxymethyl)glutathione dehydrogenase / alcohol dehydrogenase: adhB; alcohol dehydrogenase, propanol-preferring: adhA.
- ADP-ribose <=> D-Ribose 5-phosphate. ADP-ribose + H2O <=> AMP + D-Ribose 5-phosphate (R01054, EC 3.6.1.13, 3.6.1.-). Catalysed by ADP-ribose diphosphatase: PNK_1631.
- Acyl-[acyl-carrier protein] <=> trans-2,3-Dehydroacyl-[acyl-carrier protein]. Acyl-[acyl-carrier protein] + NADP+ <=> trans-2,3-Dehydroacyl-[acyl-carrier protein] + NADPH + H+ (R01404, EC 1.3.1.10). Catalysed by enoyl-[acyl-carrier protein] reductase I: fabI.
- Cob(I)alamin <=> Cobamide coenzyme. ATP + Cob(I)alamin <=> Triphosphate + Cobamide coenzyme (R01492, EC 2.5.1.17). Catalysed by cob(I)alamin adenosyltransferase: PNK_1378.
- Deoxycytidine <=> dCMP. dCMP + H2O <=> Deoxycytidine + Orthophosphate (R01664, EC 3.1.3.5). Catalysed by 5'/3'-nucleotidase: surE.
- Pyridoxal <=> Pyridoxine. Pyridoxine + NADP+ <=> Pyridoxal + NADPH + H+ (R01708, EC 1.1.1.65). Catalysed by pyridoxine 4-dehydrogenase: PNK_1307.
- Pyridoxal <=> Pyridoxamine. Pyridoxamine + H2O + Oxygen <=> Pyridoxal + Ammonia + Hydrogen peroxide (R01710, EC 1.4.3.5). Catalysed by pyridoxamine 5'-phosphate oxidase: pdxH, PNK_0490.
- Pyridoxal <=> Pyridoxine. Pyridoxine + Oxygen <=> Pyridoxal + Hydrogen peroxide (R01711, EC 1.4.3.5). Catalysed by pyridoxamine 5'-phosphate oxidase: pdxH, PNK_0490.
- (R)-S-Lactoylglutathione <=> (R)-Lactate. (R)-S-Lactoylglutathione + H2O <=> Glutathione + (R)-Lactate (R01736, EC 3.1.2.6). Catalysed by hydroxyacylglutathione hydrolase: PNK_1105, PNK_2326.
- Nicotinamide-beta-riboside <=> Nicotinamide D-ribonucleotide. Nicotinamide D-ribonucleotide + H2O <=> Nicotinamide-beta-riboside + Orthophosphate (R02323, EC 3.1.3.5). Catalysed by 5'/3'-nucleotidase: surE.
- Nicotinamide D-ribonucleotide <=> NAD+. NAD+ + H2O <=> AMP + Nicotinamide D-ribonucleotide (R00103, EC 3.6.1.9). Catalysed by nucleoside triphosphate diphosphatase: PNK_1475.
- Nicotinamide D-ribonucleotide <=> NAD+. ATP + Nicotinamide D-ribonucleotide <=> Diphosphate + NAD+ (R00137, EC 2.7.7.18). Catalysed by nicotinate-nucleotide adenylyltransferase: PNK_0638.
- Deoxycytidine <=> Deoxyuridine. Deoxycytidine + H2O <=> Deoxyuridine + Ammonia (R02485, EC 3.5.4.5). Catalysed by cytidine deaminase: cdd.
- Deoxyuridine <=> dUMP. dUMP + H2O <=> Deoxyuridine + Orthophosphate (R02102, EC 3.1.3.5). Catalysed by 5'/3'-nucleotidase: surE.
- (R)-S-Lactoylglutathione <=> Methylglyoxal. (R)-S-Lactoylglutathione <=> Glutathione + Methylglyoxal (R02530, EC 4.4.1.5). Catalysed by lactoylglutathione lyase: PNK_1166.
- beta-D-Fructose 6-phosphate <=> alpha-D-Glucose 6-phosphate. alpha-D-Glucose 6-phosphate <=> beta-D-Fructose 6-phosphate (R02740, EC 5.3.1.9). Catalysed by glucose-6-phosphate isomerase: pgi.
- 2-Deoxy-D-ribose 5-phosphate <=> D-Glyceraldehyde 3-phosphate. 2-Deoxy-D-ribose 5-phosphate <=> D-Glyceraldehyde 3-phosphate + Acetaldehyde (R01066, EC 4.1.2.4). Catalysed by deoxyribose-phosphate aldolase: deoC (PNK_0739).
- 3-Oxoacyl-[acyl-carrier protein] <=> (3R)-3-Hydroxyacyl-[acyl-carrier protein]. (3R)-3-Hydroxyacyl-[acyl-carrier protein] + NADP+ <=> 3-Oxoacyl-[acyl-carrier protein] + NADPH + H+ (R02767, EC 1.1.1.100). Catalysed by 3-oxoacyl-[acyl-carrier protein] reductase: PNK_0711, fabg1, PNK_1870, fabg3.
- (3R)-3-Hydroxyacyl-[acyl-carrier protein] <=> trans-2,3-Dehydroacyl-[acyl-carrier protein]. (3R)-3-Hydroxyacyl-[acyl-carrier protein] <=> trans-2,3-Dehydroacyl-[acyl-carrier protein] + H2O (R10208, EC 4.2.1.59). Catalysed by 3-hydroxyacyl-[acyl-carrier-protein] dehydratase: fabZ.
- UDP-N-acetylmuramoyl-L-alanine <=> UDP-N-acetylmuramoyl-L-alanyl-D-glutamate. ATP + UDP-N-acetylmuramoyl-L-alanine + D-Glutamate <=> ADP + Orthophosphate + UDP-N-acetylmuramoyl-L-alanyl-D-glutamate (R02783, EC 6.3.2.9). Catalysed by UDP-N-acetylmuramoylalanine--D-glutamate ligase: murD (PNK_0618).
- UDP-N-acetylmuramoyl-L-alanyl-gamma-D-glutamyl-L-lysine <=> UDPMurNAc(oyl-L-Ala-D-gamma-Glu-L-Lys-D-Ala-D-Ala). ATP + UDP-N-acetylmuramoyl-L-alanyl-gamma-D-glutamyl-L-lysine + D-Alanyl-D-alanine <=> ADP + Orthophosphate + UDPMurNAc(oyl-L-Ala-D-gamma-Glu-L-Lys-D-Ala-D-Ala) (R04573, EC 6.3.2.10). Catalysed by Alr-MurF fusion protein: alr; UDP-N-acetylmuramoyl-tripeptide--D-alanyl-D-alanine ligase: murF.
- UDPMurNAc(oyl-L-Ala-D-gamma-Glu-L-Lys-D-Ala-D-Ala) <=> MurAc(oyl-L-Ala-D-gamma-Glu-L-Lys-D-Ala-D-Ala)-diphospho-undecaprenol. UDPMurNAc(oyl-L-Ala-D-gamma-Glu-L-Lys-D-Ala-D-Ala) + di-trans,poly-cis-Undecaprenyl phosphate <=> UMP + MurAc(oyl-L-Ala-D-gamma-Glu-L-Lys-D-Ala-D-Ala)-diphospho-undecaprenol (R05629, EC 2.7.8.13). Catalysed by phospho-N-acetylmuramoyl-pentapeptide-transferase: mraY.
- MurAc(oyl-L-Ala-D-gamma-Glu-L-Lys-D-Ala-D-Ala)-diphospho-undecaprenol <=> Undecaprenyl-diphospho-N-acetylmuramoyl-(N-acetylglucosamine)-L-alanyl-gamma-D-glutamyl-L-lysyl-D-alanyl-D-alanine. MurAc(oyl-L-Ala-D-gamma-Glu-L-Lys-D-Ala-D-Ala)-diphospho-undecaprenol + UDP-N-acetyl-alpha-D-glucosamine <=> Undecaprenyl-diphospho-N-acetylmuramoyl-(N-acetylglucosamine)-L-alanyl-gamma-D-glutamyl-L-lysyl-D-alanyl-D-alanine + UDP (R05662, EC 2.4.1.227). Catalysed by UDP-N-acetylglucosamine--N-acetylmuramyl-(pentapeptide) pyrophosphoryl-undecaprenol N-acetylglucosamine transferase: murG.
- XTP <=> Xanthosine 5'-phosphate. XTP + H2O <=> Xanthosine 5'-phosphate + Diphosphate (R02720, EC 3.6.1.66). Catalysed by XTP/dITP diphosphohydrolase: PNK_0074.
- UDP-N-acetylmuramoyl-L-alanine <=> UDP-N-acetylmuramate. ATP + UDP-N-acetylmuramate + L-Alanine <=> ADP + Orthophosphate + UDP-N-acetylmuramoyl-L-alanine (R03193, EC 6.3.2.8). Catalysed by UDP-N-acetylmuramate--alanine ligase: murC (PNK_0622).
- 3'-AMP <=> Adenosine. 3'-AMP + H2O <=> Adenosine + Orthophosphate (R01562, EC 3.1.3.6). Catalysed by 5'/3'-nucleotidase: surE.
- 3'-UMP <=> Uridine. 3'-UMP + H2O <=> Uridine + Orthophosphate (R01877, EC 3.1.3.6). Catalysed by 5'/3'-nucleotidase: surE.
- Carbamate <=> Carbamoyl phosphate. ATP + Carbamate <=> ADP + Carbamoyl phosphate (R01395, EC 6.3.5.5). Catalysed by carbamoyl-phosphate synthase large subunit: PNK_1014.
- L-Selenocysteine <=> L-Alanine + Hydrogen selenide. L-Selenocysteine + Reduced acceptor <=> Hydrogen selenide + L-Alanine + Acceptor (R03599, EC 4.4.1.16). Catalysed by cysteine desulfurase / selenocysteine lyase: PNK_0193.
- Glutaminyl-tRNA <=> L-Glutamyl-tRNA(Gln). Glutaminyl-tRNA + L-Glutamate + Orthophosphate + ADP <=> L-Glutamyl-tRNA(Gln) + L-Glutamine + ATP + H2O (R03905, EC 6.3.5.7). Catalysed by aspartyl-tRNA(Asn)/glutamyl-tRNA(Gln) amidotransferase subunit A: gatA (PNK_1522); aspartyl-tRNA(Asn)/glutamyl-tRNA(Gln) amidotransferase subunit B: gatB (PNK_1523); aspartyl-tRNA(Asn)/glutamyl-tRNA(Gln) amidotransferase subunit C: gatC (PNK_1521).
- 3'-CMP <=> Cytidine. 3'-CMP + H2O <=> Cytidine + Orthophosphate (R02370, EC 3.1.3.6). Catalysed by 5'/3'-nucleotidase: surE.
- Se-Methyl-L-selenocysteine <=> Methaneselenol. Se-Methyl-L-selenocysteine + H2O <=> Pyruvate + Ammonia + Methaneselenol (R09366, EC 4.4.1.1). Catalysed by cystathionine gamma-lyase: metC, metB.
- L-Selenomethionine <=> Methaneselenol. L-Selenomethionine + H2O <=> Methaneselenol + Ammonia + 2-Oxobutanoate (R04770, EC 4.4.1.1). Catalysed by cystathionine gamma-lyase: metC, metB.
- L-Selenomethionine <=> Selenomethionyl-tRNA(Met). ATP + L-Selenomethionine + tRNA(Met) <=> AMP + Diphosphate + Selenomethionyl-tRNA(Met) (R04773, EC 6.1.1.10). Catalysed by methionyl-tRNA synthetase: metG (PNK_1386).
- Guanosine 3'-phosphate <=> Guanosine. Guanosine 3'-phosphate + H2O <=> Guanosine + Orthophosphate (R02148, EC 3.1.3.6). Catalysed by 5'/3'-nucleotidase: surE.
- trans-3-Chloroallyl aldehyde <=> trans-3-Chloro-2-propene-1-ol. trans-3-Chloro-2-propene-1-ol + NAD+ <=> trans-3-Chloroallyl aldehyde + NADH + H+ (R05233, EC 1.1.1.1). Catalysed by S-(hydroxymethyl)glutathione dehydrogenase / alcohol dehydrogenase: adhB; alcohol dehydrogenase, propanol-preferring: adhA.
- cis-3-Chloroallyl aldehyde <=> cis-3-Chloro-2-propene-1-ol. cis-3-Chloro-2-propene-1-ol + NAD+ <=> cis-3-Chloroallyl aldehyde + NADH + H+ (R05234, EC 1.1.1.1). Catalysed by S-(hydroxymethyl)glutathione dehydrogenase / alcohol dehydrogenase: adhB; alcohol dehydrogenase, propanol-preferring: adhA.
- L-Allothreonine <=> Glycine. L-Allothreonine <=> Glycine + Acetaldehyde (R06171, EC 4.1.2.48). Catalysed by threonine aldolase: ltaE.
- (R)-Lipoate <=> Lipoyl-AMP. ATP + (R)-Lipoate <=> Diphosphate + Lipoyl-AMP (R07770, EC 6.3.1.20). Catalysed by lipoate---protein ligase: lplA, PNK_2198.
- Linamarin <=> Acetone cyanohydrin. Linamarin + H2O <=> Acetone cyanohydrin + beta-D-Glucose (R10040, EC 3.2.1.21). Catalysed by beta-glucosidase: bgl.
- Propan-2-ol <=> Acetone. Propan-2-ol + NAD+ <=> Acetone + NADH + H+ (R10703, EC 1.1.1.-). Catalysed by alcohol dehydrogenase: PNK_0461.
- L-Allothreonine <=> L-2-Amino-3-oxobutanoic acid. L-Allothreonine + NADP+ <=> L-2-Amino-3-oxobutanoic acid + NADPH + H+ (R10851, EC 1.1.1.381). Catalysed by 3-hydroxy acid dehydrogenase / malonic semialdehyde reductase: PNK_0999.
- (R)-Lipoate <=> Enzyme N6-(lipoyl)lysine. ATP + (R)-Lipoate + [Lipoyl-carrier protein]-L-lysine <=> Protein N6-(lipoyl)lysine + AMP + Diphosphate (R11143, EC 6.3.1.20). Catalysed by lipoate---protein ligase: lplA, PNK_2198.
- Acyl-[acyl-carrier protein] <=> Acyl phosphate. Acyl-[acyl-carrier protein] + Orthophosphate <=> Acyl phosphate + Acyl-carrier protein (R12240, EC 2.3.1.274). Catalysed by phosphate acyltransferase: plsX (PNK_0545).
- (R)-Lipoate <=> Lipoylprotein. ATP + (R)-Lipoate + Glycine cleavage system H <=> Lipoylprotein + AMP + Diphosphate (R12433, EC 6.3.1.20). Catalysed by lipoate---protein ligase: lplA, PNK_2198.
- Dihydrolipoate <=> Dihydrolipoyl-AMP. ATP + Dihydrolipoate <=> Dihydrolipoyl-AMP + Diphosphate (R12434). Catalysed by lipoate---protein ligase: lplA, PNK_2198.
- Daidzin <=> Daidzein. Daidzin + H2O <=> Daidzein + beta-D-Glucose (R13051, EC 3.2.1.21). Catalysed by beta-glucosidase: bgl.
- Acyl-[acyl-carrier protein] + Malonyl-[acyl-carrier protein] <=> 3-Oxoacyl-[acyl-carrier protein] + CO2 + Acyl-carrier protein (R02768, EC 2.3.1.179). Catalysed by 3-oxoacyl-[acyl-carrier-protein] synthase II: fabF.

Other genes on the map
- fixN (PNK_0027): putative cytochrome c oxidase, subunit I [K00404; EC 7.1.1.9]
- fixO (PNK_0028): putative cytochrome oxidase, cytochrome c subunit [K00405]
- PNK_0615: putative fatty-acid desaturase [K00507; EC 1.14.19.1]
- atpB (PNK_1655): putative F-type ATP synthase, subunit a [K02108]
- atpF (PNK_1653): putative F-type ATP synthase, subunit b [K02109]
- atpc3 (PNK_1654): putative F-type ATP synthase, subunit c [K02110]
- atpA (PNK_1651): F-type ATP synthase, subunit alpha [K02111; EC 7.1.2.2, 7.2.2.1]
- atpD (PNK_1649): ATP synthase subunit beta [K02112; EC 7.1.2.2, 7.2.2.1]
- atpH (PNK_1652): ATP synthase subunit delta [K02113]
- atpc1 (PNK_1648): ATP synthase epsilon chain [K02114]
- atpG (PNK_1650): putative F-type ATP synthase, subunit gamma [K02115]
- ntpA (PNK_1663): V-type ATP synthase, subunit [K02117; EC 7.1.2.2, 7.2.2.1]
- ntpB (PNK_1662): putative V-type ATP synthase, subunit [K02118]
- ntpD (PNK_1661): V-type ATP synthase subunit [K02120]
- ntpE (PNK_1665): putative V-type ATP synthase subunit E [K02121]
- ntpI (PNK_1660): V-type ATP synthase, subunit I [K02123]
- ntpK (PNK_1659): V-type ATP synthase, subunit [K02124]
- cyoC (PNK_0670): Cytochrome o ubiquinol oxidase subunit 3 [K02299]
- cyoD (PNK_0669): putative cytochrome o ubiquinol oxidase, subunit IV [K02300]
- waaC (PNK_1478): putative lipopolysaccharide heptosyltransferase I [K02841; EC 2.4.99.23]
- waaF (PNK_2334): putative lipopolysaccharide heptosyltransferase II [K02843; EC 2.4.99.24]
- pbp1 (PNK_0445): penicillin-binding protein [K03587; EC 3.4.16.4]
- PNK_2160: Pyridine nucleotide-disulphide oxidoreductase family protein [K03885; EC 1.6.5.9]
- dac (PNK_1979): serine-type D-Ala-D-Ala carboxypeptidase (penicillin binding protein) [K07258; EC 3.4.16.4]
- PNK_0198: putative serine-type D-Ala-D-Ala carboxypeptidase [K07259; EC 3.4.16.4, 3.4.21.-]

The pathway described above: Metabolic pathways - Candidatus Protochlamydia naegleriophila
KEGG pathway pnl01100

Modules complete in this genome
- Pyrimidine ribonucleotide biosynthesis, UMP => UDP/UTP,CDP/CTP (M00052)
- Deoxyribonucleotide biosynthesis, ADP/GDP/CDP/UDP => dATP/dGTP/dCTP/dUTP (M00053)
- NADH:quinone oxidoreductase, prokaryotes (M00144)
- Citrate cycle, first carbon oxidation, oxaloacetate => 2-oxoglutarate (M00010)
- Citrate cycle, second carbon oxidation, 2-oxoglutarate => oxaloacetate (M00011)
- Glycolysis, core module involving three-carbon compounds (M00002)
- Pentose phosphate pathway (Pentose phosphate cycle) (M00004)
- PRPP biosynthesis, ribose-5P => PRPP (M00005)
- Pentose phosphate pathway, oxidative phase, glucose-6P => ribulose-5P (M00006)
- Pentose phosphate pathway, non-oxidative phase, fructose-6P => ribose-5P (M00007)
- Citrate cycle (TCA cycle, Krebs cycle) (M00009)
- Proline biosynthesis, glutamate => proline (M00015)
- Heme biosynthesis, plants and bacteria, glutamate => heme (M00121)
- Biotin biosynthesis, pimeloyl-ACP/CoA => biotin (M00123)
- Glycine cleavage system (M00621)
- Cytochrome o ubiquinol oxidase (M00417)
- Trehalose biosynthesis, D-glucose-1P => trehalose (M00565)
- F-type ATPase, prokaryotes and chloroplasts (M00157)
- Phosphate acetyltransferase-acetate kinase pathway, acetyl-CoA => acetate (M00579)
- Fatty acid biosynthesis, initiation (M00082)
- Fatty acid biosynthesis, elongation (M00083)
- Pyruvate oxidation, pyruvate => acetyl-CoA (M00307)
- Phosphatidylethanolamine (PE) biosynthesis, PA => PS => PE (M00093)
- dTDP-L-Rha biosynthesis, Glc-1P => dTDP-L-Rha (M00793)
- Glycogen biosynthesis, glucose-1P => glycogen/starch (M00854)
- Proline degradation, proline => glutamate (M00970)
- UDP-GlcNAc biosynthesis, prokaryotes, Fru-6P => UDP-GlcNAc (M00909)
- Pyridoxal phosphate biosynthesis, R5P + glyceraldehyde-3P + glutamine => pyridoxal-P (M00916)
- UDP-MurNAc biosynthesis, Fru-6P => UDP-MurNAc (M00995)
- UDP-GlcA/GalA biosynthesis, UDP-Glc => UDP-GlcA => UDP-GalA (M00999)

Related pathways
- Glycolysis / Gluconeogenesis; Citrate cycle (TCA cycle); Pentose phosphate pathway; Pentose and glucuronate interconversions; Fructose and mannose metabolism; Galactose metabolism; Ascorbate and aldarate metabolism; Fatty acid biosynthesis; Fatty acid degradation; Steroid biosynthesis; Ubiquinone and other terpenoid-quinone biosynthesis; Oxidative phosphorylation; Arginine biosynthesis; Purine metabolism; Pyrimidine metabolism; Alanine, aspartate and glutamate metabolism; Glycine, serine and threonine metabolism; Monobactam biosynthesis; Cysteine and methionine metabolism; Valine, leucine and isoleucine degradation; Valine, leucine and isoleucine biosynthesis; Lysine biosynthesis; Lysine degradation; Arginine and proline metabolism; Carbapenem biosynthesis; Tyrosine metabolism; Tryptophan metabolism; Phenylalanine, tyrosine and tryptophan biosynthesis; Taurine and hypotaurine metabolism; Selenocompound metabolism; Cyanoamino acid metabolism; D-Amino acid metabolism; Glutathione metabolism; Starch and sucrose metabolism; Amino sugar and nucleotide sugar metabolism; Streptomycin biosynthesis; Polyketide sugar unit biosynthesis; Acarbose and validamycin biosynthesis; Lipopolysaccharide biosynthesis; O-Antigen nucleotide sugar biosynthesis; Exopolysaccharide biosynthesis; Peptidoglycan biosynthesis; Teichoic acid biosynthesis; Glycerolipid metabolism; Inositol phosphate metabolism; Glycerophospholipid metabolism; Pyruvate metabolism; Chloroalkane and chloroalkene degradation; Naphthalene degradation; Glyoxylate and dicarboxylate metabolism; Propanoate metabolism; Butanoate metabolism; One carbon pool by folate; Methane metabolism; Carbon fixation by Calvin cycle; Other carbon fixation pathways; Thiamine metabolism; Riboflavin metabolism; Vitamin B6 metabolism; Nicotinate and nicotinamide metabolism; Pantothenate and CoA biosynthesis; Biotin metabolism; Lipoic acid metabolism; Folate biosynthesis; Porphyrin metabolism; Terpenoid backbone biosynthesis; Nitrogen metabolism; Sulfur metabolism; Degradation of flavonoids; Biosynthesis of various plant secondary metabolites; Biosynthesis of unsaturated fatty acids
